One subsystem of AGORA2 Salmonella enterica subsp enterica serovar Agona str 42 E 09, a genome-scale metabolic model of Salmonella enterica subsp enterica serovar Agona str 42 E 09, version 2.01: 13 reactions and 12 genes.

1. ATP:Pantothenate 4-Phosphotransferase, EC 2.7.1.33
   ATP + pantetheine ⇌ ADP + H+ + Pantetheine 4-phosphate  (cytosol)
   Genes: 1265648.3.471_7.peg

2. Phosphopantetheine Adenylyltransferase (Ec 2.7.7.3)
   ATP + H+ + Pantetheine 4-phosphate → Dephospho-CoA + Diphosphate  (cytosol)
   Genes: 1265648.3.2131_15.peg

3. Dephospho Coenzyme A Kinase, EC 2.7.1.24
   ATP + Dephospho-CoA → ADP + CoA + H+  (cytosol)
   Genes: 1265648.3.893_12.peg

4. 2 dehydropantoate formaldehyde lyase 3 methyl 2 oxobutanoate forming
   2-Dehydropantoate ⇌ 3-methyl-2-oxobutanoate + formaldehyde  (cytosol)
   Genes: SA42_RS28590

5. 3-methyl-2-oxobutanoate hydroxymethyltransferase, EC 2.1.2.11
   3-methyl-2-oxobutanoate + H2O + 5,10-Methylenetetrahydrofolate → 2-Dehydropantoate + 5,6,7,8-Tetrahydrofolate  (cytosol)
   Genes: 1265648.3.2914.peg

6. 2-dehydropantoate 2-reductase, EC 1.1.1.169
   2-Dehydropantoate + H+ + NADPH → NADP+ + (R)-Pantoate  (cytosol)
   Genes: 1265648.3.3110.peg or 1265648.3.3837.peg

7. pantothenate synthase, EC 6.3.2.1
   beta-alanine + ATP + (R)-Pantoate → AMP + H+ + (R)-Pantothenate + Diphosphate  (cytosol)
   Genes: 1265648.3.2915.peg

8. Pantothenate Kinase, EC 2.7.1.33
   ATP + (R)-Pantothenate → D-4-Phosphopantothenate + ADP + H+  (cytosol)
   Genes: 1265648.3.471_7.peg

9. Phosphopantothenate-Cysteine Ligase, EC 6.3.2.-, 6.3.2.5
   D-4-Phosphopantothenate + ATP + L-cysteine → N-((R)-4-Phosphopantothenoyl)-L-cysteine + AMP + H+ + Diphosphate  (cytosol)
   Genes: SA42_RS17035

10. Phosphopantothenoylcysteine Decarboxylase, EC 4.1.1.36
   N-((R)-4-Phosphopantothenoyl)-L-cysteine + H+ → CO2 + Pantetheine 4-phosphate  (cytosol)
   Genes: 1265648.3.2136.peg

11. (R)-4-Phosphopantothenate:L-Cysteine Ligase Ec:6.3.2.5
   D-4-Phosphopantothenate + CTP + L-cysteine → N-((R)-4-Phosphopantothenoyl)-L-cysteine + CMP + H+ + Diphosphate  (cytosol)
   Genes: 1265648.3.2136.peg

12. acyl-carrier protein synthase, EC 2.7.8.7
   apoprotein + CoA → acyl carrier protein + H+ + adenosine 3,5-bismonophosphate(4-)  (cytosol)
   Genes: SA42_RS24725

13. [acyl-carrier-protein] phosphodiesterase, EC 3.1.4.14
   acyl carrier protein + H2O → apoprotein + H+ + Pantetheine 4-phosphate  (cytosol)
   Genes: SA42_RS21255

Genes: SA42_RS28590, SA42_RS24725, SA42_RS21255, 1265648.3.893_12.peg, 1265648.3.3110.peg, 1265648.3.3837.peg, 1265648.3.2914.peg, 1265648.3.2915.peg, 1265648.3.471_7.peg, 1265648.3.2136.peg, SA42_RS17035, 1265648.3.2131_15.peg

Subsystem: CoA synthesis